Pathway: Metabolic pathways - Blastococcus brunescens (part 5 of 5)
KEGG pathway bbrg01100
Organism: Blastococcus brunescens (Prokaryotes > Bacteria > Actinomycetota > Blastococcus)
The steps and any description are KEGG's general ones. This genome's genes are matched to them by orthology.

Further reactions:
  D-Glucarate <=> 5-Dehydro-4-deoxy-D-glucarate. D-Glucarate <=> 5-Dehydro-4-deoxy-D-glucarate + H2O (R02752, EC 4.2.1.40). Catalysed by glucarate dehydratase: U6N30_15765.
  5-Dehydro-4-deoxy-D-glucarate <=> 2,5-Dioxopentanoate. 5-Dehydro-4-deoxy-D-glucarate <=> 2,5-Dioxopentanoate + H2O + CO2 (R02279, EC 4.2.1.41). Catalysed by 5-dehydro-4-deoxyglucarate dehydratase: kdgD (U6N30_15770).
  D-Glucarate <=> 2-Dehydro-3-deoxy-D-glucarate. D-Glucarate <=> 2-Dehydro-3-deoxy-D-glucarate + H2O (R08056, EC 4.2.1.40). Catalysed by glucarate dehydratase: U6N30_15765.
  (Indol-3-yl)acetamide <=> Indole-3-acetate. (Indol-3-yl)acetamide + H2O <=> Indole-3-acetate + Ammonia (R03096, EC 3.5.1.4). Catalysed by amidase: U6N30_17670.
  L-Formylkynurenine <=> Formylanthranilate. L-Formylkynurenine + H2O <=> Formylanthranilate + L-Alanine (R03936, EC 3.7.1.3). Catalysed by kynureninase: U6N30_14920.
  Anthranilate <=> L-Kynurenine. L-Kynurenine + H2O <=> Anthranilate + L-Alanine (R00987, EC 3.7.1.3). Catalysed by kynureninase: U6N30_14920.
  3-Hydroxyanthranilate <=> Cinnavalininate. 2 3-Hydroxyanthranilate + 4 Oxygen <=> Cinnavalininate + 2 Superoxide + 2 Hydrogen peroxide + 2 H+ (R02670, EC 1.11.1.6). Catalysed by catalase: U6N30_16635.
  Nicotinate <=> Nicotinamide. Nicotinamide + H2O <=> Nicotinate + Ammonia (R01268, EC 3.5.1.19). Catalysed by nicotinamidase/pyrazinamidase: U6N30_05780.
  Nicotinate D-ribonucleotide <=> Nicotinate D-ribonucleoside. Nicotinate D-ribonucleotide + H2O <=> Nicotinate D-ribonucleoside + Orthophosphate (R03346, EC 3.1.3.5). Catalysed by 5'-nucleotidase: U6N30_22235; 5'-nucleotidase: U6N30_22945.
  Nicotinate D-ribonucleoside <=> Nicotinate. Nicotinate D-ribonucleoside + Orthophosphate <=> Nicotinate + alpha-D-Ribose 1-phosphate + H+ (R02295, EC 2.4.2.1). Catalysed by purine-nucleoside phosphorylase: U6N30_24385.
  NAD+ <=> Nicotinamide. NAD+ + Histone N6-acetyl-L-lysine + H2O <=> Nicotinamide + Histone-L-lysine + O-Acetyl-ADP-ribose + H+ (R10633, EC 2.3.1.286). Catalysed by NAD-dependent protein deacetylase/lipoamidase: U6N30_17315.
  NAD+ <=> Nicotinamide. NAD+ + Protein N6-acetyl-L-lysine + H2O <=> Nicotinamide + Protein lysine + O-Acetyl-ADP-ribose + H+ (R10634, EC 2.3.1.286). Catalysed by NAD-dependent protein deacetylase/lipoamidase: U6N30_17315.
  NAD+ <=> NADP+. NADPH + NAD+ + H+ <=> NADP+ + NADH + H+ (R13176, EC 7.1.1.1). Catalysed by proton-translocating NAD(P)+ transhydrogenase subunit alpha: U6N30_16275; proton-translocating NAD(P)+ transhydrogenase subunit beta: pntB (U6N30_16285).
  dGDP <=> dGMP. ATP + dGMP <=> ADP + dGDP (R02090, EC 2.7.4.8). Catalysed by guanylate kinase: U6N30_12545.
  Links Enzyme N6-(lipoyl)lysine + 4-Methyl-2-oxopentanoate and [Dihydrolipoyllysine-residue (2-methylpropanoyl)transferase] S-(3-methylbutanoyl)dihydrolipoyllysine. 4-Methyl-2-oxopentanoate + Enzyme N6-(lipoyl)lysine <=> [Dihydrolipoyllysine-residue (2-methylpropanoyl)transferase] S-(3-methylbutanoyl)dihydrolipoyllysine + CO2 (R01702, EC 1.2.4.4). Catalysed by 2-oxoisovalerate dehydrogenase E1 component subunit beta: U6N30_27435.
  Formate <=> CO2. Formate + NAD+ <=> H+ + CO2 + NADH (R00519, EC 1.17.1.9). Catalysed by formate dehydrogenase iron-sulfur subunit: U6N30_32860.
  L-Citrulline <=> L-Arginine. L-Arginine + H2O <=> L-Citrulline + Ammonia (R00552, EC 3.5.3.6). Catalysed by arginine deiminase: U6N30_31585.
  4-Guanidinobutanamide <=> 4-Guanidinobutanoate. 4-Guanidinobutanamide + H2O <=> 4-Guanidinobutanoate + Ammonia (R03180, EC 3.5.1.4). Catalysed by amidase: U6N30_17670.
  Indole <=> L-Tryptophan. L-Serine + Indole <=> L-Tryptophan + H2O (R00674, EC 4.2.1.20). Catalysed by tryptophan synthase alpha chain: U6N30_11890.
  3-Dehydroshikimate <=> Shikimate. Shikimate + NAD+ <=> 3-Dehydroshikimate + NADH + H+ (R06847, EC 1.1.1.24). Catalysed by quinate/shikimate dehydrogenase (NAD+): U6N30_18660.
  Pyridoxal phosphate <=> Pyridoxamine phosphate. Pyridoxamine phosphate + H2O + Oxygen <=> Pyridoxal phosphate + Ammonia + Hydrogen peroxide (R00277, EC 1.4.3.5). Catalysed by pyridoxamine 5'-phosphate oxidase: U6N30_02315.
  Pyridoxamine phosphate <=> Pyridoxamine. ATP + Pyridoxamine <=> ADP + Pyridoxamine phosphate (R02493, EC 2.7.1.35). Catalysed by pyridoxine kinase: pdxY.
  D-Gluconic acid <=> 6-Phospho-D-gluconate. ATP + D-Gluconic acid <=> ADP + 6-Phospho-D-gluconate (R01737, EC 2.7.1.12). Catalysed by gluconokinase: U6N30_05450.
  3-Hydroxy-9,10-secoandrosta-1,3,5(10)-triene-9,17-dione <=> 3,4-Dihydroxy-9,10-secoandrosta-1,3,5(10)-triene-9,17-dione. 3-Hydroxy-9,10-secoandrosta-1,3,5(10)-triene-9,17-dione + Reduced FMN + Oxygen <=> 3,4-Dihydroxy-9,10-secoandrosta-1,3,5(10)-triene-9,17-dione + FMN + H2O (R09819, EC 1.14.14.12). Catalysed by 3-hydroxy-9,10-secoandrosta-1,3,5(10)-triene-9,17-dione monooxygenase reductase component: U6N30_29485.
  5-Methylbarbiturate <=> 3-Oxo-3-ureidoisobutyrate. 5-Methylbarbiturate + H2O <=> 3-Oxo-3-ureidoisobutyrate (R10777, EC 3.5.2.1). Catalysed by barbiturase: U6N30_31095.
  Thymine <=> Thymidine. Thymidine + Orthophosphate <=> Thymine + 2-Deoxy-D-ribose 1-phosphate (R01570, EC 2.4.2.4). Catalysed by thymidine phosphorylase: U6N30_24500.
  Thymidine <=> dTMP. ATP + Thymidine <=> ADP + dTMP (R01567, EC 2.7.1.21). Catalysed by thymidine kinase: U6N30_13845.
  dTTP <=> dTMP. dTTP + H2O <=> dTMP + Diphosphate (R11323, EC 3.6.1.-). Catalysed by nucleoside triphosphate pyrophosphatase: U6N30_24155.
  Thymidine <=> dTMP. dTMP + H2O <=> Thymidine + Orthophosphate (R01569, EC 3.1.3.5). Catalysed by 5'-nucleotidase: U6N30_22235; 5'-nucleotidase: U6N30_22945.
  Pimeloyl-CoA <=> 6-Carboxyhex-2-enoyl-CoA. Pimeloyl-CoA + NAD+ <=> 6-Carboxyhex-2-enoyl-CoA + NADH + H+ (R05311, EC 1.3.1.62). Catalysed by pimeloyl-CoA dehydrogenase large subunit: U6N30_16225.
  3-Hydroxypimeloyl-CoA <=> 3-Oxopimeloyl-CoA. 3-Hydroxypimeloyl-CoA + NAD+ <=> 3-Oxopimeloyl-CoA + NADH + H+ (R05305, EC 1.1.1.35). Catalysed by 3-hydroxyacyl-CoA dehydrogenase / enoyl-CoA hydratase / 3-hydroxybutyryl-CoA epimerase: U6N30_06280.
  3-Oxopimeloyl-CoA <=> Glutaryl-CoA. 3-Oxopimeloyl-CoA + CoA <=> Glutaryl-CoA + Acetyl-CoA (R05586, EC 2.3.1.16). Catalysed by acetyl-CoA acyltransferase: U6N30_18130.
  Biotin <=> Biotinyl-5'-AMP. ATP + Biotin <=> Diphosphate + Biotinyl-5'-AMP (R01074, EC 6.3.4.15). Catalysed by BirA family transcriptional regulator, biotin operon repressor / biotin---[acetyl-CoA-carboxylase] ligase: U6N30_24140.
  Biotinyl-5'-AMP <=> Holo-[carboxylase]. Biotinyl-5'-AMP + Apo-[carboxylase] <=> AMP + Holo-[carboxylase] (R05145, EC 6.3.4.15). Catalysed by BirA family transcriptional regulator, biotin operon repressor / biotin---[acetyl-CoA-carboxylase] ligase: U6N30_24140.
  HCO3- <=> CO2. HCO3- + H+ <=> CO2 + H2O (R10092, EC 4.2.1.1). Catalysed by carbonic anhydrase: U6N30_24960.
  alpha-Maltose 1-phosphate <=> Amylose. alpha-Maltose 1-phosphate + Amylose(n) <=> Orthophosphate + Amylose(n+2) (R09994, EC 2.4.99.16). Catalysed by starch synthase (maltosyl-transferring): U6N30_22370.
  Starch <=> Dextrin. Starch <=> Dextrin + Maltose (R02112, EC 3.2.1.1). Catalysed by maltose alpha-D-glucosyltransferase / alpha-amylase: U6N30_22375.
  Maltodextrin <=> Maltose. Maltodextrin + H2O <=> Maltose (R11262, EC 3.2.1.1). Catalysed by maltose alpha-D-glucosyltransferase / alpha-amylase: U6N30_22375.
  Maltose <=> D-Glucose. Maltose + H2O <=> 2 D-Glucose (R00028, EC 3.2.1.20). Catalysed by alpha-glucosidase: U6N30_11650.
  Maltose <=> alpha,alpha-Trehalose (R01557, EC 5.4.99.16). Catalysed by maltose alpha-D-glucosyltransferase / alpha-amylase: U6N30_22375.
  Maltose <=> D-Glucose. Amylose + n D-Glucose <=> n Maltose (R05196, EC 2.4.1.25). Catalysed by 4-alpha-glucanotransferase: malQ.
  Maltose <=> alpha-Maltose 1-phosphate. ATP + Maltose <=> ADP + alpha-Maltose 1-phosphate (R09945, EC 2.7.1.175). Catalysed by maltokinase: U6N30_22385.
  4a-Hydroxytetrahydrobiopterin <=> Dihydrobiopterin. 4a-Hydroxytetrahydrobiopterin <=> Dihydrobiopterin + H2O (R04734, EC 4.2.1.96). Catalysed by 4a-hydroxytetrahydrobiopterin dehydratase: U6N30_17025.
  Tetrahydrobiopterin <=> 7,8-Dihydrobiopterin. Tetrahydrobiopterin + NADP+ <=> 7,8-Dihydrobiopterin + NADPH + H+ (R11765, EC 1.5.1.3). Catalysed by dihydrofolate reductase: U6N30_21065.
  Reduced FMN <=> FMN. Reduced FMN + NADP+ <=> FMN + NADPH + H+ (R05706, EC 1.5.1.38). Catalysed by FMN reductase: U6N30_16395.
  Formaldehyde <=> Formate. Formaldehyde + NAD+ + H2O <=> Formate + NADH + H+ (R00604, EC 1.2.1.46). Catalysed by glutathione-independent formaldehyde dehydrogenase: U6N30_16960.
  Propanoate <=> Propanoyl-CoA. ATP + Propanoate + CoA <=> AMP + Diphosphate + Propanoyl-CoA (R00925, EC 6.2.1.1). Catalysed by acetyl-CoA synthetase: acs.
  D-Tagatose 6-phosphate <=> D-Tagatose 1,6-bisphosphate. D-Tagatose 6-phosphate + ATP <=> D-Tagatose 1,6-bisphosphate + ADP (R03236, EC 2.7.1.11). Catalysed by ATP-dependent phosphofructokinase / diphosphate-dependent phosphofructokinase: U6N30_30300.
  Creatinine <=> N-Methylhydantoin. Creatinine + H2O <=> N-Methylhydantoin + Ammonia (R02922, EC 3.5.4.21). Catalysed by cytosine/creatinine deaminase: U6N30_04500.
  3'-Phosphoadenylyl sulfate <=> Adenylyl sulfate. 3'-Phosphoadenylyl sulfate + H2O <=> Adenylyl sulfate + Orthophosphate (R00508, EC 3.1.3.7). Catalysed by 3'(2'), 5'-bisphosphate nucleotidase: U6N30_00090, U6N30_00190; bifunctional oligoribonuclease and PAP phosphatase NrnA: U6N30_21235.
  Parapyruvate <=> Pyruvate. Parapyruvate <=> 2 Pyruvate (R00008, EC 4.1.3.17). Catalysed by 4-hydroxy-4-methyl-2-oxoglutarate aldolase: U6N30_09230.
  sn-Glycerol 3-phosphate <=> Glycerone phosphate. sn-Glycerol 3-phosphate + NAD+ <=> Glycerone phosphate + NADH + H+ (R00842, EC 1.1.1.94). Catalysed by glycerol-3-phosphate dehydrogenase (NAD(P)+): U6N30_21860.
  sn-Glycerol 3-phosphate <=> Glycerone phosphate. sn-Glycerol 3-phosphate + NADP+ <=> Glycerone phosphate + NADPH + H+ (R00844, EC 1.1.1.94). Catalysed by glycerol-3-phosphate dehydrogenase (NAD(P)+): U6N30_21860.
  sn-Glycerol 3-phosphate <=> Glycerol. ATP + Glycerol <=> ADP + sn-Glycerol 3-phosphate (R00847, EC 2.7.1.30). Catalysed by glycerol kinase: U6N30_11005.
  sn-Glycerol 3-phosphate <=> Glycerone phosphate. sn-Glycerol 3-phosphate + FAD <=> Glycerone phosphate + FADH2 (R00848, EC 1.1.5.3). Catalysed by glycerol-3-phosphate dehydrogenase: U6N30_31640.
  Acylglycerone phosphate <=> O-Alkylglycerone phosphate. Acylglycerone phosphate + Long-chain alcohol <=> O-Alkylglycerone phosphate + Long-chain acid anion (R04311, EC 2.5.1.26). Catalysed by alkyldihydroxyacetonephosphate synthase: U6N30_29620, U6N30_31635.
  1,2-Diacyl-sn-glycerol <=> Phosphatidate. ATP + 1,2-Diacyl-sn-glycerol <=> ADP + Phosphatidate (R02240, EC 2.7.1.107). Catalysed by diacylglycerol kinase (ATP): U6N30_14005.
  N-Acetyl-D-glucosamine 6-phosphate <=> D-Glucosamine 6-phosphate. N-Acetyl-D-glucosamine 6-phosphate + H2O <=> D-Glucosamine 6-phosphate + Acetate (R02059, EC 3.5.1.25). Catalysed by N-acetylglucosamine-6-phosphate deacetylase: U6N30_32635.
  Phosphatidylethanolamine <=> Phosphatidate. Phosphatidylethanolamine + H2O <=> Ethanolamine + Phosphatidate (R02051, EC 3.1.4.4). Catalysed by phospholipase D1/2: U6N30_14895.
  CDP-diacylglycerol <=> Phosphatidylglycerophosphate. CDP-diacylglycerol + sn-Glycerol 3-phosphate <=> CMP + Phosphatidylglycerophosphate (R01801, EC 2.7.8.5). Catalysed by CDP-diacylglycerol---glycerol-3-phosphate 3-phosphatidyltransferase: pgsA (U6N30_20980).
  CDP-diacylglycerol + Phosphatidylglycerol <=> Cardiolipin. Phosphatidylglycerol + CDP-diacylglycerol <=> Cardiolipin + CMP (R02030, EC 2.7.8.41). Catalysed by cardiolipin synthase (CMP-forming): U6N30_13655.
  Cardiolipin <=> Phosphatidylglycerol. 2 Phosphatidylglycerol <=> Cardiolipin + Glycerol (R07390, EC 2.7.8.-). Catalysed by cardiolipin synthase A/B: U6N30_13540.
  D-Glucose 6-phosphate <=> D-Fructose 6-phosphate (R00771, EC 5.3.1.9). Catalysed by glucose-6-phosphate isomerase: U6N30_17510.
  D-Glucose 6-phosphate <=> 1D-myo-Inositol 3-phosphate (R07324, EC 5.5.1.4). Catalysed by myo-inositol-1-phosphate synthase: U6N30_29770.
  Cys-Gly <=> Glycine + L-Cysteine. Cys-Gly + H2O <=> L-Cysteine + Glycine (R00899, EC 3.4.11.2). Catalysed by aminopeptidase N: pepN (U6N30_06840).
  R-S-Cysteinylglycine <=> S-Substituted L-cysteine. R-S-Cysteinylglycine + H2O <=> S-Substituted L-cysteine + Glycine (R04951, EC 3.4.11.2). Catalysed by aminopeptidase N: pepN.
  Glutathione disulfide <=> Glutathione. Hydrogen peroxide + 2 Glutathione <=> Glutathione disulfide + 2 H2O (R00274, EC 1.11.1.9). Catalysed by glutathione peroxidase: U6N30_27675.
  Nitroalkane <=> Nitrite. Ethylnitronate + Oxygen + Reduced FMN <=> Acetaldehyde + Nitrite + FMN + H2O (R00025, EC 1.13.12.16). Catalysed by nitronate monooxygenase: U6N30_27610.
  4-Carboxy-4-hydroxy-2-oxoadipate <=> Oxaloacetate. 4-Carboxy-4-hydroxy-2-oxoadipate <=> Oxaloacetate + Pyruvate (R00350, EC 4.1.3.17). Catalysed by 4-hydroxy-4-methyl-2-oxoglutarate aldolase: U6N30_09230.
  L-Asparagine <=> L-Aspartate. L-Asparagine + H2O <=> L-Aspartate + Ammonia (R00485, EC 3.5.1.1). Catalysed by L-asparaginase: U6N30_28610, U6N30_30945.
  L-Asparagine <=> L-Aspartate. ATP + L-Aspartate + L-Glutamine + H2O <=> AMP + Diphosphate + L-Asparagine + L-Glutamate (R00578, EC 6.3.5.4). Catalysed by asparagine synthase (glutamine-hydrolysing): asnB (U6N30_10755), U6N30_29410.
  ITP <=> IMP. ITP + H2O <=> IMP + Diphosphate (R00720, EC 3.6.1.66). Catalysed by XTP/dITP diphosphohydrolase: rdgB.
  ITP <=> IDP. ATP + IDP <=> ADP + ITP (R00722, EC 2.7.4.6). Catalysed by nucleoside-diphosphate kinase: ndk.
  Ethanol <=> Acetaldehyde. Ethanol + NADP+ <=> Acetaldehyde + NADPH + H+ (R00746, EC 1.1.1.2). Catalysed by alcohol dehydrogenase (NADP+): U6N30_07505, U6N30_16850.
  Dolichyl phosphate D-mannose <=> GDP-mannose + Dolichyl phosphate. GDP-mannose + Dolichyl phosphate <=> GDP + Dolichyl phosphate D-mannose (R01009, EC 2.4.1.83). Catalysed by dolichol-phosphate mannosyltransferase: U6N30_13865, U6N30_24085.
  D-Ribose <=> D-Ribose 5-phosphate. ATP + D-Ribose <=> ADP + D-Ribose 5-phosphate (R01051, EC 2.7.1.15). Catalysed by ribokinase: U6N30_27125.
  O-Acetyl-L-homoserine <=> L-Homocysteine. O-Acetyl-L-homoserine + Hydrogen sulfide <=> L-Homocysteine + Acetate (R01287, EC 2.5.1.49). Catalysed by O-acetylhomoserine (thiol)-lyase: U6N30_27805.
  2-Oxosuccinamate <=> Oxaloacetate. 2-Oxosuccinamate + H2O <=> Oxaloacetate + Ammonia (R00348, EC 3.5.1.3). Catalysed by omega-amidase: U6N30_30225.
  5-Methylcytosine <=> Thymine. 5-Methylcytosine + H2O <=> Thymine + Ammonia (R01411, EC 3.5.4.1). Catalysed by cytosine/creatinine deaminase: U6N30_04500.
  D-Xylose <=> D-Xylulose (R01432, EC 5.3.1.5). Catalysed by xylose isomerase: xylA.
  D-Xylose <=> Xylitol. Xylitol + Oxygen <=> D-Xylose + Hydrogen peroxide (R07152, EC 1.1.3.41). Catalysed by alditol oxidase: U6N30_15505.
  Cob(I)alamin <=> Cobamide coenzyme. ATP + Cob(I)alamin <=> Triphosphate + Cobamide coenzyme (R01492, EC 2.5.1.17). Catalysed by cob(I)alamin adenosyltransferase: U6N30_22580.
  Deoxycytidine <=> dCMP. dCMP + H2O <=> Deoxycytidine + Orthophosphate (R01664, EC 3.1.3.5). Catalysed by 5'-nucleotidase: U6N30_22235; 5'-nucleotidase: U6N30_22945.
  Pyridoxal <=> Pyridoxine. Pyridoxine + NADP+ <=> Pyridoxal + NADPH + H+ (R01708, EC 1.1.1.65). Catalysed by pyridoxine 4-dehydrogenase: U6N30_05915.
  Pyridoxal <=> Pyridoxamine. Pyridoxamine + H2O + Oxygen <=> Pyridoxal + Ammonia + Hydrogen peroxide (R01710, EC 1.4.3.5). Catalysed by pyridoxamine 5'-phosphate oxidase: U6N30_02315.
  Pyridoxal <=> Pyridoxine. Pyridoxine + Oxygen <=> Pyridoxal + Hydrogen peroxide (R01711, EC 1.4.3.5). Catalysed by pyridoxamine 5'-phosphate oxidase: U6N30_02315.
  2-Keto-D-gluconic acid <=> D-Gluconic acid. D-Gluconic acid + FAD <=> 2-Keto-D-gluconic acid + FADH2 (R01741, EC 1.1.99.3). Catalysed by gluconate 2-dehydrogenase gamma chain: U6N30_17725.
  O-Acetyl-L-homoserine <=> L-Homoserine. Acetyl-CoA + L-Homoserine <=> CoA + O-Acetyl-L-homoserine (R01776, EC 2.3.1.31). Catalysed by homoserine O-acetyltransferase/O-succinyltransferase: U6N30_27810.
  Quinate <=> 3-Dehydroquinate. Quinate + NAD+ <=> 3-Dehydroquinate + NADH + H+ (R01872, EC 1.1.1.24). Catalysed by quinate/shikimate dehydrogenase (NAD+): U6N30_18660.
  O-Acetyl-L-homoserine <=> L-Homocysteine. O-Acetyl-L-homoserine + Thiosulfate + Thioredoxin + H+ <=> L-Homocysteine + Sulfite + Thioredoxin disulfide + Acetate (R02026). Catalysed by O-acetylhomoserine (thiol)-lyase: U6N30_27805.
  Nicotinamide-beta-riboside <=> Nicotinamide. Nicotinamide-beta-riboside + Orthophosphate <=> Nicotinamide + alpha-D-Ribose 1-phosphate (R02294, EC 2.4.2.1). Catalysed by purine-nucleoside phosphorylase: U6N30_24385.
  Nicotinamide-beta-riboside <=> Nicotinamide D-ribonucleotide. Nicotinamide D-ribonucleotide + H2O <=> Nicotinamide-beta-riboside + Orthophosphate (R02323, EC 3.1.3.5). Catalysed by 5'-nucleotidase: U6N30_22235; 5'-nucleotidase: U6N30_22945.
  Nicotinamide D-ribonucleotide <=> NAD+. ATP + Nicotinamide D-ribonucleotide <=> Diphosphate + NAD+ (R00137, EC 2.7.7.18). Catalysed by nicotinate-nucleotide adenylyltransferase: nadD.
  Deoxyuridine <=> dUMP. ATP + Deoxyuridine <=> ADP + dUMP (R02099, EC 2.7.1.21). Catalysed by thymidine kinase: U6N30_13845.
  Deoxyuridine <=> dUMP. dUMP + H2O <=> Deoxyuridine + Orthophosphate (R02102, EC 3.1.3.5). Catalysed by 5'-nucleotidase: U6N30_22235; 5'-nucleotidase: U6N30_22945.
  Deoxyuridine <=> Uracil. Deoxyuridine + Orthophosphate <=> Uracil + 2-Deoxy-D-ribose 1-phosphate (R02484, EC 2.4.2.4, 2.4.2.1). Catalysed by thymidine phosphorylase: U6N30_24500; purine-nucleoside phosphorylase: U6N30_24385.
  beta-D-Fructose 6-phosphate <=> alpha-D-Glucose 6-phosphate. alpha-D-Glucose 6-phosphate <=> beta-D-Fructose 6-phosphate (R02740, EC 5.3.1.9). Catalysed by glucose-6-phosphate isomerase: U6N30_17510.
  2-Deoxy-D-ribose 5-phosphate <=> D-Glyceraldehyde 3-phosphate. 2-Deoxy-D-ribose 5-phosphate <=> D-Glyceraldehyde 3-phosphate + Acetaldehyde (R01066, EC 4.1.2.4). Catalysed by deoxyribose-phosphate aldolase: deoC (U6N30_24435).
  2-Deoxy-D-ribose 5-phosphate <=> Deoxyribose. 2-Deoxy-D-ribose 5-phosphate + ADP <=> Deoxyribose + ATP (R02750, EC 2.7.1.15). Catalysed by ribokinase: U6N30_27125.
  3-Oxoacyl-[acyl-carrier protein] <=> (3R)-3-Hydroxyacyl-[acyl-carrier protein]. (3R)-3-Hydroxyacyl-[acyl-carrier protein] + NADP+ <=> 3-Oxoacyl-[acyl-carrier protein] + NADPH + H+ (R02767, EC 1.1.1.100). Catalysed by 3-oxoacyl-[acyl-carrier protein] reductase: U6N30_11750, U6N30_14710, fabG, U6N30_16775, U6N30_17335, U6N30_28535, U6N30_32050, U6N30_32340, U6N30_32430.
  UDPMurNAc(oyl-L-Ala-D-gamma-Glu-L-Lys-D-Ala-D-Ala) <=> MurAc(oyl-L-Ala-D-gamma-Glu-L-Lys-D-Ala-D-Ala)-diphospho-undecaprenol. UDPMurNAc(oyl-L-Ala-D-gamma-Glu-L-Lys-D-Ala-D-Ala) + di-trans,poly-cis-Undecaprenyl phosphate <=> UMP + MurAc(oyl-L-Ala-D-gamma-Glu-L-Lys-D-Ala-D-Ala)-diphospho-undecaprenol (R05629, EC 2.7.8.13). Catalysed by phospho-N-acetylmuramoyl-pentapeptide-transferase: U6N30_11485.
  XTP <=> Xanthosine 5'-phosphate. XTP + H2O <=> Xanthosine 5'-phosphate + Diphosphate (R02720, EC 3.6.1.66). Catalysed by XTP/dITP diphosphohydrolase: rdgB.
  Pantetheine <=> Pantetheine 4'-phosphate. ATP + Pantetheine <=> ADP + Pantetheine 4'-phosphate (R02971, EC 2.7.1.33). Catalysed by type I pantothenate kinase: coaA; type III pantothenate kinase: U6N30_01660.
  2-Carboxy-2,5-dihydro-5-oxofuran-2-acetate <=> 3-Carboxy-cis,cis-muconate (R03307, EC 5.5.1.2). Catalysed by 3-carboxy-cis,cis-muconate cycloisomerase: U6N30_16190.
  3-Carboxy-cis,cis-muconate <=> 3,4-Dihydroxybenzoate. 3,4-Dihydroxybenzoate + Oxygen <=> 3-Carboxy-cis,cis-muconate (R01631, EC 1.13.11.3). Catalysed by protocatechuate 3,4-dioxygenase, alpha subunit: pcaG (U6N30_16200); protocatechuate 3,4-dioxygenase, beta subunit: pcaH (U6N30_16205).
  2-Carboxy-2,5-dihydro-5-oxofuran-2-acetate <=> 2-Oxo-2,3-dihydrofuran-5-acetate. 2-Carboxy-2,5-dihydro-5-oxofuran-2-acetate <=> 2-Oxo-2,3-dihydrofuran-5-acetate + CO2 (R03470, EC 4.1.1.44). Catalysed by 4-carboxymuconolactone decarboxylase: pcaC (U6N30_16180).
  Carbamate <=> Carbamoyl phosphate. ATP + Carbamate <=> ADP + Carbamoyl phosphate (R01395, EC 2.7.2.2). Catalysed by carbamate kinase: arcC.
  Hydrogen selenide <=> Selenophosphoric acid. ATP + Hydrogen selenide + H2O <=> AMP + Selenophosphoric acid + Orthophosphate (R03595, EC 2.7.9.3). Catalysed by selenide, water dikinase: selD (U6N30_08110).
  Phylloquinone <=> Phylloquinol. Phylloquinone + NADH + H+ <=> Phylloquinol + NAD+ (R03816, EC 1.6.5.2). Catalysed by NAD(P)H dehydrogenase (quinone): U6N30_11045.
  Glutaminyl-tRNA <=> L-Glutamyl-tRNA(Gln). Glutaminyl-tRNA + L-Glutamate + Orthophosphate + ADP <=> L-Glutamyl-tRNA(Gln) + L-Glutamine + ATP + H2O (R03905, EC 6.3.5.7). Catalysed by aspartyl-tRNA(Asn)/glutamyl-tRNA(Gln) amidotransferase subunit A: gatA (U6N30_22190); aspartyl-tRNA(Asn)/glutamyl-tRNA(Gln) amidotransferase subunit B: gatB (U6N30_22180).
  3-Hydroxyisovaleryl-CoA <=> 3-Methylcrotonyl-CoA. 3-Hydroxyisovaleryl-CoA <=> 3-Methylcrotonyl-CoA + H2O (R04137, EC 4.2.1.17). Catalysed by enoyl-CoA hydratase: U6N30_07300, U6N30_19430, U6N30_22320; 3-hydroxyacyl-CoA dehydrogenase / enoyl-CoA hydratase / 3-hydroxybutyryl-CoA epimerase: U6N30_06280.
  (2S,3S)-3-Hydroxy-2-methylbutanoyl-CoA <=> 2-Methylacetoacetyl-CoA. (2S,3S)-3-Hydroxy-2-methylbutanoyl-CoA + NAD+ <=> 2-Methylacetoacetyl-CoA + NADH + H+ (R04203, EC 1.1.1.35). Catalysed by 3-hydroxyacyl-CoA dehydrogenase / enoyl-CoA hydratase / 3-hydroxybutyryl-CoA epimerase: U6N30_06280.
  (2S,3S)-3-Hydroxy-2-methylbutanoyl-CoA <=> 2-Methylbut-2-enoyl-CoA. (2S,3S)-3-Hydroxy-2-methylbutanoyl-CoA <=> 2-Methylbut-2-enoyl-CoA + H2O (R04204, EC 4.2.1.17). Catalysed by enoyl-CoA hydratase: U6N30_07300, U6N30_19430, U6N30_22320; 3-hydroxyacyl-CoA dehydrogenase / enoyl-CoA hydratase / 3-hydroxybutyryl-CoA epimerase: U6N30_06280.
  2-Methylbut-2-enoyl-CoA <=> (S)-2-Methylbutanoyl-CoA. (S)-2-Methylbutanoyl-CoA + Acceptor <=> 2-Methylbut-2-enoyl-CoA + Reduced acceptor (R03172, EC 1.3.8.5, 1.3.8.7). Catalysed by acyl-CoA dehydrogenase: U6N30_06300, U6N30_19990, U6N30_28665, U6N30_29000; short-chain 2-methylacyl-CoA dehydrogenase: U6N30_06410.
  (1E)-4-Oxobut-1-ene-1,2,4-tricarboxylate <=> (1E,3E)-4-Hydroxybuta-1,3-diene-1,2,4-tricarboxylate (R07839, EC 5.3.2.8). Catalysed by 4-oxalomesaconate tautomerase: U6N30_09235.
  4-Hydroxyphenylethanol <=> 4-Hydroxyphenylacetaldehyde. 4-Hydroxyphenylethanol + NAD+ <=> 4-Hydroxyphenylacetaldehyde + NADH + H+ (R04304, EC 1.1.1.90). Catalysed by aryl-alcohol dehydrogenase: U6N30_06985.
  O-1-Alk-1-enyl-2-acyl-sn-glycero-3-phosphoethanolamine <=> 2-Acyl-1-(1-alkenyl)-sn-glycero-3-phosphate. O-1-Alk-1-enyl-2-acyl-sn-glycero-3-phosphoethanolamine + H2O <=> 2-Acyl-1-(1-alkenyl)-sn-glycero-3-phosphate + Ethanolamine (R07385, EC 3.1.4.4). Catalysed by phospholipase D1/2: U6N30_14895.
  Phenylpropanoate <=> cis-3-(Carboxy-ethyl)-3,5-cyclo-hexadiene-1,2-diol. Phenylpropanoate + Oxygen + NADH + H+ <=> cis-3-(Carboxy-ethyl)-3,5-cyclo-hexadiene-1,2-diol + NAD+ (R06782, EC 1.14.12.19). Catalysed by 3-phenylpropionate/trans-cinnamate dioxygenase ferredoxin component: U6N30_17445.
  5-Hydroxykynurenamine <=> 5-Hydroxykynurenine. 5-Hydroxykynurenamine + CO2 <=> 5-Hydroxykynurenine (R04909, EC 4.1.1.28). Catalysed by aromatic-L-amino-acid/L-tryptophan decarboxylase: U6N30_11970.
  Se-Methyl-L-selenocysteine <=> Methaneselenol. Se-Methyl-L-selenocysteine + H2O <=> Pyruvate + Ammonia + Methaneselenol (R09366, EC 4.4.1.1). Catalysed by cystathionine gamma-lyase: U6N30_08500, U6N30_21855.
  L-Selenomethionine <=> Methaneselenol. L-Selenomethionine + H2O <=> Methaneselenol + Ammonia + 2-Oxobutanoate (R04770, EC 4.4.1.1). Catalysed by cystathionine gamma-lyase: U6N30_08500, U6N30_21855.
  L-Selenomethionine <=> Selenomethionyl-tRNA(Met). ATP + L-Selenomethionine + tRNA(Met) <=> AMP + Diphosphate + Selenomethionyl-tRNA(Met) (R04773, EC 6.1.1.10). Catalysed by methionyl-tRNA synthetase: metG (U6N30_02610).
  trans-3-Chloro-2-propene-1-ol <=> trans-1,3-Dichloropropene. trans-1,3-Dichloropropene + H2O <=> trans-3-Chloro-2-propene-1-ol + Hydrochloric acid (R05367, EC 3.8.1.5). Catalysed by haloalkane dehalogenase: U6N30_30630.
  cis-3-Chloro-2-propene-1-ol <=> cis-1,3-Dichloropropene. cis-1,3-Dichloropropene + H2O <=> cis-3-Chloro-2-propene-1-ol + Hydrochloric acid (R05368, EC 3.8.1.5). Catalysed by haloalkane dehalogenase: U6N30_30630.
  2-Chloroethanol <=> 1,2-Dichloroethane. 1,2-Dichloroethane + H2O <=> 2-Chloroethanol + Hydrochloric acid (R05284, EC 3.8.1.5). Catalysed by haloalkane dehalogenase: U6N30_30630.
  Chloroacetic acid <=> Glycolate. Chloroacetic acid + H2O <=> Glycolate + Hydrochloric acid (R05287, EC 3.8.1.2, 3.8.1.3). Catalysed by 2-haloacid dehalogenase: U6N30_28010; haloacetate dehalogenase: U6N30_09925.
  Adipate semialdehyde <=> Adipate. Adipate semialdehyde + NADP+ + H2O <=> Adipate + NADPH + H+ (R05099, EC 1.2.1.4). Catalysed by NADP-dependent aldehyde dehydrogenase: U6N30_15745.
  D-Galactarate <=> 5-Dehydro-4-deoxy-D-glucarate. D-Galactarate <=> 5-Dehydro-4-deoxy-D-glucarate + H2O (R05608, EC 4.2.1.42). Catalysed by L-talarate/galactarate dehydratase: U6N30_19935.
  L-Allothreonine <=> Glycine. L-Allothreonine <=> Glycine + Acetaldehyde (R06171, EC 4.1.2.48). Catalysed by threonine aldolase: U6N30_11065.
  Propan-2-ol <=> Acetone. Propan-2-ol + NAD+ <=> Acetone + NADH + H+ (R10703, EC 1.1.1.-). Catalysed by NAD+-dependent secondary alcohol dehydrogenase Adh1: U6N30_17140.
  (S)-2-Aminobutanoate <=> 2-Oxobutanoate. (S)-2-Aminobutanoate + 2-Oxoglutarate <=> 2-Oxobutanoate + L-Glutamate (R10991, EC 2.6.1.42). Catalysed by branched-chain amino acid aminotransferase: U6N30_21190.
  Isomaltose <=> D-Glucose. Isomaltose + H2O <=> alpha-D-Glucose + D-Glucose (R01718, EC 3.2.1.10). Catalysed by oligo-1,6-glucosidase: U6N30_27630.
  UDP-N-acetylmuramoyl-L-alanine <=> UDP-N-acetyl-alpha-D-muramoyl-L-alanyl-L-glutamate. ATP + UDP-N-acetylmuramoyl-L-alanine + L-Glutamate <=> ADP + Orthophosphate + UDP-N-acetyl-alpha-D-muramoyl-L-alanyl-L-glutamate (R12272, EC 6.3.2.53). Catalysed by UDP-N-acetylmuramoyl-L-alanine---L-glutamate ligase: murD (U6N30_15860).
  UDP-N-acetyl-alpha-D-muramoyl-L-alanyl-L-glutamate <=> UDP-N-acetylmuramoyl-L-alanyl-D-glutamate. ATP + UDP-N-acetyl-alpha-D-muramoyl-L-alanyl-L-glutamate + H2O <=> AMP + Diphosphate + UDP-N-acetylmuramoyl-L-alanyl-D-glutamate (R12271, EC 5.1.1.23). Catalysed by UDP-N-acetyl-alpha-D-muramoyl-L-alanyl-L-glutamate epimerase: U6N30_15855.
  1,3,4,6-Tetrachloro-1,4-cyclohexadiene + H2O <=> 2,4,5-Trichloro-2,5-cyclohexadiene-1-ol + Hydrochloric acid (R05369, EC 3.8.1.5). Catalysed by haloalkane dehalogenase: U6N30_30630.
  2,4,5-Trichloro-2,5-cyclohexadiene-1-ol + H2O <=> 2,5-Dichloro-2,5-cyclohexadiene-1,4-diol + Hydrochloric acid (R05370, EC 3.8.1.5). Catalysed by haloalkane dehalogenase: U6N30_30630.

Other genes on the map:
  U6N30_02660: acyl-CoA desaturase [K00507; EC 1.14.19.1]
  U6N30_22640: FoF1 ATP synthase subunit a [K02108]
  U6N30_22625: F0F1 ATP synthase subunit B [K02109]
  atpE (U6N30_22630): ATP synthase F0 subunit C [K02110]
  U6N30_22620: F0F1 ATP synthase subunit delta [K02113]
  U6N30_22590: F0F1 ATP synthase subunit epsilon [K02114]
  U6N30_22610: F0F1 ATP synthase subunit gamma [K02115]
  coxB (U6N30_10770): cytochrome c oxidase subunit II [K02275; EC 7.1.1.9]
  U6N30_10815: heme-copper oxidase subunit III [K02276; EC 7.1.1.9]
  U6N30_32630: glucosamine-6-phosphate deaminase [K02564; EC 3.5.99.6]
  U6N30_19260: transglycosylase domain-containing protein [K03814; EC 2.4.99.28]
  U6N30_02890: FAD-dependent oxidoreductase [K03885; EC 1.6.5.9]
  U6N30_20320: NAD(P)/FAD-dependent oxidoreductase [K03885; EC 1.6.5.9]
  U6N30_10810: c-type cytochrome [K03889; EC 7.1.1.8]
  U6N30_10790: cytochrome bc complex cytochrome b subunit [K03891; EC 7.1.1.8]
  U6N30_30140: penicillin-binding protein 2 [K05364]
  U6N30_09160: aminomethyl transferase family protein [K15066; EC 2.1.1.341]
  U6N30_09165: aminomethyl transferase family protein [K15066; EC 2.1.1.341]
  U6N30_27415: AGE family epimerase/isomerase [K18479; EC 5.3.1.31]
  U6N30_29675: fatty acid desaturase [K22769; EC 1.14.19.-]
  U6N30_29670: ferredoxin reductase [K22770]
  U6N30_10775: cytochrome c oxidase subunit 4 [K27109; EC 7.1.1.9]
  U6N30_10910: TIGR00300 family protein [K28013; EC 4.3.1.12]
  U6N30_05295: alpha-hydroxy acid oxidase [K29125; EC 1.1.5.15]
  U6N30_19880: alpha-hydroxy acid oxidase [K29125; EC 1.1.5.15]

Modules complete in this genome:
  Serine biosynthesis, glycerate-3P => serine (M00020)
  C10-C20 isoprenoid biosynthesis, bacteria (M00364)
  C10-C20 isoprenoid biosynthesis, archaea (M00365)
  Ornithine biosynthesis, glutamate => ornithine (M00028)
  Adenine ribonucleotide biosynthesis, IMP => ADP,ATP (M00049)
  Guanine ribonucleotide biosynthesis, IMP => GDP,GTP (M00050)
  Deoxyribonucleotide biosynthesis, ADP/GDP/CDP/UDP => dATP/dGTP/dCTP/dUTP (M00053)
  beta-Oxidation, acyl-CoA synthesis (M00086)
  Cysteine biosynthesis, homocysteine + serine => cysteine (M00338)
  Citrate cycle, first carbon oxidation, oxaloacetate => 2-oxoglutarate (M00010)
  Pantothenate biosynthesis, valine/L-aspartate => pantothenate (M00119)
  Threonine biosynthesis, aspartate => homoserine => threonine (M00018)
  Assimilatory sulfate reduction, sulfate => H2S (M00176)
  Galactose degradation, Leloir pathway, galactose => alpha-D-glucose-1P (M00632)
  UDP-Gal biosynthesis, Gal => UDP-Gal (M00554)
  beta-Oxidation (M00087)
  Phosphatidylethanolamine (PE) biosynthesis, PA => PS => PE (M00093)
  dTDP-L-Rha biosynthesis, Glc-1P => dTDP-L-Rha (M00793)
  Lipoic acid biosynthesis, plants and bacteria, octanoyl-ACP => dihydrolipoyl-E2/H (M00881)
  Pyrimidine deoxyribonucleotide biosynthesis, UDP => dTTP (M00938)
  UDP-GlcNAc biosynthesis, prokaryotes, Fru-6P => UDP-GlcNAc (M00909)
  Pyridoxal phosphate biosynthesis, R5P + glyceraldehyde-3P + glutamine => pyridoxal-P (M00916)
  UDP-MurNAc biosynthesis, Fru-6P => UDP-MurNAc (M00995)
  GDP-L-Fuc biosynthesis, GDP-Man => GDP-L-Fuc (M01016)
  GDP-Man biosynthesis, Fru-6P => GDP-Man (M01000)
